A KEGG organism pathway
Organism: Cutibacterium acnes subsp. defendens ATCC 11828 (Prokaryotes > Bacteria > Actinomycetota > Cutibacterium)
Projected from a reference pathway through KEGG orthologs, so not all of it need apply to this organism.
Only part of this genome's gene assignments is listed here.

## Reactions
  Succinate semialdehyde => Succinate. Succinate semialdehyde + NAD+ + H2O <=> Succinate + NADH + H+ (R00713, EC 1.2.1.16). Catalysed by succinate-semialdehyde dehydrogenase / glutarate-semialdehyde dehydrogenase: TIIST44_05005.
  Succinate semialdehyde => Succinate. Succinate semialdehyde + NADP+ + H2O <=> Succinate + NADPH + H+ (R00714, EC 1.2.1.16, 1.2.1.79). Catalysed by succinate-semialdehyde dehydrogenase / glutarate-semialdehyde dehydrogenase: TIIST44_05005.
  L-Glutamate <=> Ammonia + 2-Oxoglutarate. L-Glutamate + NAD+ + H2O <=> 2-Oxoglutarate + Ammonia + NADH + H+ (R00243, EC 1.4.1.2). Catalysed by glutamate dehydrogenase: TIIST44_07950.
  L-Glutamate <=> Ammonia + 2-Oxoglutarate. L-Glutamate + NADP+ + H2O <=> 2-Oxoglutarate + Ammonia + NADPH + H+ (R00248, EC 1.4.1.13, 1.4.1.4). Catalysed by glutamate dehydrogenase (NADP+): TIIST44_00570; glutamate synthase (NADPH) large chain: TIIST44_08970; glutamate synthase (NADPH) small chain: TIIST44_08965.
  L-Glutamine + 2-Oxoglutarate => L-Glutamate. 2 L-Glutamate + NADP+ <=> L-Glutamine + 2-Oxoglutarate + NADPH + H+ (R00114, EC 1.4.1.13). Catalysed by glutamate synthase (NADPH) large chain: TIIST44_08970; glutamate synthase (NADPH) small chain: TIIST44_08965.
  L-Glutamate => L-Glutamine. ATP + L-Glutamate + Ammonia <=> ADP + Orthophosphate + L-Glutamine (R00253, EC 6.3.1.2). Catalysed by glutamine synthetase: TIIST44_11125, TIIST44_11160.
  L-Glutamine => Ammonia + L-Glutamate. L-Glutamine + H2O <=> L-Glutamate + Ammonia (R00256, EC 3.5.1.2, 6.3.5.5). Catalysed by carbamoyl-phosphate synthase large subunit: carB (TIIST44_09635); carbamoyl-phosphate synthase small subunit: TIIST44_09640; phosphoribosylformylglycinamidine synthase subunit PurQ / glutaminase: TIIST44_02715.
  L-Glutamine => Carbamoyl phosphate. 2 ATP + L-Glutamine + HCO3- + H2O <=> 2 ADP + Orthophosphate + L-Glutamate + Carbamoyl phosphate (R00575, EC 6.3.5.5). Catalysed by carbamoyl-phosphate synthase large subunit: carB; carbamoyl-phosphate synthase small subunit: TIIST44_09640.
  L-Glutamine => D-Glucosamine 6-phosphate. L-Glutamine + D-Fructose 6-phosphate <=> L-Glutamate + D-Glucosamine 6-phosphate (R00768, EC 2.6.1.16). Catalysed by glutamine---fructose-6-phosphate transaminase (isomerizing): TIIST44_01785.
  L-Glutamine => 5-Phosphoribosylamine. 5-Phosphoribosylamine + Diphosphate + L-Glutamate <=> L-Glutamine + 5-Phospho-alpha-D-ribose 1-diphosphate + H2O (R01072, EC 2.4.2.14). Catalysed by amidophosphoribosyltransferase: TIIST44_02630.
  (S)-1-Pyrroline-5-carboxylate <=> L-Glutamate. (S)-1-Pyrroline-5-carboxylate + NAD+ + 2 H2O <=> L-Glutamate + NADH + H+ (R00707, EC 1.2.1.88). Catalysed by RHH-type transcriptional regulator, proline utilization regulon repressor / proline dehydrogenase / delta 1-pyrroline-5-carboxylate dehydrogenase: TIIST44_11395.
  (S)-1-Pyrroline-5-carboxylate <=> L-Glutamate. (S)-1-Pyrroline-5-carboxylate + NADP+ + 2 H2O <=> L-Glutamate + NADPH + H+ (R00708, EC 1.2.1.88). Catalysed by RHH-type transcriptional regulator, proline utilization regulon repressor / proline dehydrogenase / delta 1-pyrroline-5-carboxylate dehydrogenase: TIIST44_11395.
  Pyruvate => L-Alanine. L-Alanine + NAD+ + H2O <=> Pyruvate + Ammonia + NADH + H+ (R00396, EC 1.4.1.1). Catalysed by alanine dehydrogenase: TIIST44_04145, TIIST44_04185.
  L-Asparagine => L-Aspartate. L-Asparagine + H2O <=> L-Aspartate + Ammonia (R00485, EC 3.5.1.1). Catalysed by L-asparaginase: TIIST44_06550; L-asparaginase / beta-aspartyl-peptidase: TIIST44_03280.
  L-Aspartate => Fumarate. L-Aspartate <=> Fumarate + Ammonia (R00490, EC 4.3.1.1). Catalysed by aspartate ammonia-lyase: aspA (TIIST44_05110).
  L-Aspartate => N6-(1,2-Dicarboxyethyl)-AMP. GTP + IMP + L-Aspartate <=> GDP + Orthophosphate + N6-(1,2-Dicarboxyethyl)-AMP (R01135, EC 6.3.4.4). Catalysed by adenylosuccinate synthase: TIIST44_02750.
  N6-(1,2-Dicarboxyethyl)-AMP => Fumarate. N6-(1,2-Dicarboxyethyl)-AMP <=> Fumarate + AMP (R01083, EC 4.3.2.2). Catalysed by adenylosuccinate lyase: TIIST44_02740.
  L-Aspartate => N-Carbamoyl-L-aspartate. Carbamoyl phosphate + L-Aspartate <=> Orthophosphate + N-Carbamoyl-L-aspartate (R01397, EC 2.1.3.2). Catalysed by aspartate carbamoyltransferase catalytic subunit: pyrB (TIIST44_09650).
  L-Aspartate => N-(L-Arginino)succinate. ATP + L-Citrulline + L-Aspartate <=> AMP + Diphosphate + N-(L-Arginino)succinate (R01954, EC 6.3.4.5). Catalysed by argininosuccinate synthase: TIIST44_03825.
  N-(L-Arginino)succinate => Fumarate. N-(L-Arginino)succinate <=> Fumarate + L-Arginine (R01086, EC 4.3.2.1). Catalysed by argininosuccinate lyase: TIIST44_07815.

The pathway described above: Alanine, aspartate and glutamate metabolism - Cutibacterium acnes subsp. defendens ATCC 11828
KEGG pathway pad00250
Class: Metabolism > Amino acid metabolism
